Lreu_draft_3_refined_part02 (Lactobacillus_reuteri_MM41A_GEM), a genome-scale metabolic model of Limosilactobacillus reuteri: subsystems with one or two reactions
The model file names no subsystems; reactions are grouped by the subsystem or pathway that their identifiers have in BiGG, VMH, KEGG or MetaCyc, so a group may be only a fragment of its pathway.

Transport of unknown mechanism
1. 4 Aminobenzoate mitochondrial transport via diffusion
   4-Aminobenzoate [cytosol] <=> 4-Aminobenzoate [extracellular space]

Valine, leucine, and isoleucine metabolism
1. 2-aceto-2-hydroxybutanoate synthase, EC 2.2.1.6
   2-Oxobutanoate + H+ + Pyruvate => (S)-2-Aceto-2-hydroxybutanoate + CO2  (cytosol)
   Genes: (b3670_missing and MBLCLPDI_00138) or (b0077_missing and b0078_missing)
2. Acetolactate synthase, EC 2.2.1.6
   H+ + 2 Pyruvate => (S)-2-Acetolactate + CO2  (cytosol)
   Genes: LLMG_RS06470_missing or LLMG_RS06480_missing or LLMG_RS06485_missing or MBLCLPDI_00138 or (b0077_missing and b0078_missing) or (b3670_missing and MBLCLPDI_00138)

Carbohydrate Metabolism
1. Acetolactate decarboxylase, EC 4.1.1.5
   (S)-2-Acetolactate + H+ => R Acetoin + CO2  (cytosol)
   Genes: LLMG_RS07390_missing or MBLCLPDI_00139
2. undecaprenol kinase
   ATP + Undecaprenol => ADP + H+ + Undecaprenyl phosphate  (cytosol)
   Genes: MBLCLPDI_00825

Nucleotides and nucleic acids
1. Deoxycytidine kinase, EC 2.7.1.145, 2.7.1.74, 2.7.1.213
   ATP + Deoxycytidine <=> ADP + DCMP + H+  (cytosol)
   Genes: MBLCLPDI_01350
2. Deoxyinosine kinase
   ATP + Deoxyinosine => ADP + DIMP  (cytosol)
   Genes: MBLCLPDI_01655 or MBLCLPDI_01425

Vitamins and Cofactor Biosynthesis
1. Adenosylcobinamide-phosphate synthase, EC 6.3.1.10
   adenosyl-cobyric acid + 1-Aminopropan-2-ol + ATP <=> Adenosyl cobinamide + ADP + H+ + Phosphate  (cytosol)
   Genes: MBLCLPDI_01877
2. Phosphopantothenate-cysteine ligase, EC 6.3.2.5
   D-4'-Phosphopantothenate + CTP + L-Cysteine => N-((R)-4-Phosphopantothenoyl)-L-cysteine + CDP + H+ + Phosphate  (cytosol)
   Genes: MBLCLPDI_01306

Thiamine metabolism
1. 4-amino-5-hydroxymethyl-2-methylpyrimidine synthetase
   5-amino-1-(5-phospho-D-ribosyl)imidazole + H2O => 4-Amino-5-hydroxymethyl-2-methylpyrimidine + Glycolaldehyde + 0.5 O2 + Phosphate  (cytosol)
   Genes: lp_3492_missing or lp_1072_missing or MBLCLPDI_00098
2. Thiamine diphosphokinase, EC 2.7.6.2
   ATP + Thiamin => AMP + H+ + Thiamine diphosphate  (cytosol)
   Genes: MBLCLPDI_01298

IMP Biosynthesis
1. Phosphoribosylaminoimidazole carboxylase, EC 4.1.1.21
   5-amino-1-(5-phospho-D-ribosyl)imidazole + CO2 => 5-amino-1-(5-phospho-D-ribosyl)imidazole-4-carboxylate + H+  (cytosol)
   Genes: MBLCLPDI_00140 or MBLCLPDI_01598 or MBLCLPDI_00141 or MBLCLPDI_00140

1 2 Propanediol Catabolism
1. alcohol dehydrogenase (propanol), EC 1.1.1.1, 1.1.1.2, 1.1.1.202
   NAD+ + 1-Propanol <=> H+ + NADH + Propanal  (cytosol)
   Genes: MBLCLPDI_00032 or MBLCLPDI_01890

Peptidoglycan biosynthesis
1. N-acetylmuramoyl-L-alanine amidase, EC 3.5.1.28
   N-Acetyl-D-muramoyl-L-alanine + H2O => N-Acetyl-D-muramoate + L-Alanine  (cytosol)
   Genes: MBLCLPDI_01515 or MBLCLPDI_01554

Coenzymes and prosthetic groups
1. S-adenosylmethione:2-demthylmenaquinone methyltransferase (menaquinone 7)
   2-Demethylmenaquinone 7 + S-Adenosyl-L-methionine + NADPH => S-Adenosyl-L-homocysteine + Menaquinol 7 + NADP+  (cytosol)
   Genes: MBLCLPDI_01207

ATP-driven transport
1. L-arginine transport via ABC system, EC 3.6.3.21
   L-Arginine [extracellular space] + ATP [cytosol] + H2O [cytosol] => ADP [cytosol] + L-Arginine [cytosol] + H+ [cytosol] + Phosphate [cytosol]
   Genes: MBLCLPDI_00815 or MBLCLPDI_00814

Biomass and maintenance functions
1. ATP maintenance requirement, EC 3.6.1.15, 3.6.1.3, 3.6.1.5, 3.6.1.8, 3.6.3.1, 3.6.3.10, 3.6.3.11, 3.6.3.12, 3.6.3.14, 3.6.3.15, 3.6.3.16, 3.6.3.17, 3.6.3.18, 3.6.3.19, 3.6.3.2, 3.6.3.20, 3.6.3.21, 3.6.3.22, 3.6.3.23, 3.6.3.24, 3.6.3.25, 3.6.3.26, 3.6.3.27, 3.6.3.28, 3.6.3.29, 3.6.3.3, 3.6.3.30, 3.6.3.31, 3.6.3.32, 3.6.3.33, 3.6.3.34, 3.6.3.35, 3.6.3.36, 3.6.3.37, 3.6.3.38, 3.6.3.39, 3.6.3.4, 3.6.3.40, 3.6.3.41, 3.6.3.42, 3.6.3.43, 3.6.3.44, 3.6.3.46, 3.6.3.47, 3.6.3.48, 3.6.3.49, 3.6.3.5, 3.6.3.50, 3.6.3.51, 3.6.3.52, 3.6.3.53, 3.6.3.54, 3.6.3.6, 3.6.3.7, 3.6.3.8, 3.6.3.9, 3.6.4.1, 3.6.4.10, 3.6.4.11, 3.6.4.12, 3.6.4.13, 3.6.4.2, 3.6.4.3, 3.6.4.4, 3.6.4.5, 3.6.4.6, 3.6.4.7, 3.6.4.8, 3.6.4.9
   ATP + H2O => ADP + H+ + Phosphate  (cytosol)
   Genes: b0650_missing or MBLCLPDI_01300

Transport, Inner Membrane
1. Cellobiose transport via PEPPyr PTS
   Cellobiose [extracellular space] + Phosphoenolpyruvate [cytosol] => 6-Phospho-beta-D-glucosyl-(1,4)-D-glucose [cytosol] + Pyruvate [cytosol]
   Genes: (MBLCLPDI_01476 and LLMG_RS02230_missing and LLMG_RS02225_missing and LLMG_RS02240_missing and MBLCLPDI_00506) or (MBLCLPDI_01476 and MBLCLPDI_00506) or (MBLCLPDI_01475 and b2715_missing and b2415_missing) or (b1737_missing and b1738_missing and b1736_missing and MBLCLPDI_01475 and b2415_missing) or (((lp_3008_missing and lp_3009_missing and lp_3010_missing) or (lp_2780_missing and lp_2781_missing)) and MBLCLPDI_01476 and MBLCLPDI_00506) or (MBLCLPDI_01476 and MBLCLPDI_00506)

Benzoate degradation
1. 4 carboxymuconolactone decarboxylase, EC 4.1.1.44
   4-Carboxymuconolactone => 5-Oxo-4,5-dihydrofuran-2-acetate + CO2 + H+  (cytosol)
   Genes: LLMG_RS11185_missing or MBLCLPDI_02076

Folate biosynthesis
1. dihydroneopterin aldolase
   2-Amino-4-hydroxy-6-(D-erythro-1,2,3-trihydroxypropyl)-7,8-dihydropteridine => 2 Amino 4 hydroxy 6 hydroxymethyl 7 8 dihydropteridine + Glycolaldehyde  (cytosol)
   Genes: MBLCLPDI_01416

Amino acids and related molecules
1. Formylmethionine deformylase, EC 3.5.1.31
   N Formyl L methionine + H2O => Formate + L-Methionine  (cytosol)
   Genes: MBLCLPDI_01359 or MBLCLPDI_00712
2. ribosylhomocysteinase, EC 4.4.1.21
   H2O + S-Ribosyl-L-homocysteine => L-Homocysteine + D-Ribose  (cytosol)
   Genes: MBLCLPDI_01744

Cholesterol metabolism
1. farnesyltranstransferase, EC 2.5.1.29
   Farnesyl diphosphate + Isopentenyl diphosphate => Geranylgeranyl diphosphate + Diphosphate  (cytosol)
   Genes: MBLCLPDI_01313 or MBLCLPDI_01211
2. Hydroxymethylglutaryl CoA synthase, EC 2.3.3.10
   CoA + H+ + Hydroxymethylglutaryl CoA <=> Acetoacetyl-CoA + Acetyl-CoA + H2O  (cytosol)
   Genes: MBLCLPDI_00761

Teichoic acid biosynthesis
1. glycerol-3-phosphate cytidylyltransferase, EC 2.7.7.39
   CTP + Glycerol 3-phosphate + H+ => CDPglycerol + Diphosphate  (cytosol)
   Genes: MBLCLPDI_00776
2. trans-hexaprenyltranstransferase, EC 2.5.1.-
   all-trans-Hexaprenyl diphosphate + Isopentenyl diphosphate => All-trans-Heptaprenyl diphosphate + Diphosphate  (cytosol)
   Genes: MBLCLPDI_01211

Galactose metabolism
1. Galactose 1 phosphate uridylyltransferase, EC 2.7.7.10, 2.7.7.64
   Alpha-D-Galactose 1-phosphate + H+ + UTP <=> Diphosphate + UDPgalactose  (cytosol)
   Genes: MBLCLPDI_01932
2. Raffinose galactohydrolase, EC 3.2.1, 3.2.1.22
   H2O + Raffinose => D-Galactose + Sucrose  (cytosol)
   Genes: MBLCLPDI_00997

Lipopolysaccharide Biosynthesis / Recycling
1. Galactosyltransferase I (LPS core synthesis)
   Glucosyl-inner core oligosaccharide lipid A + UDPglucose => Galactosyl-glucosyl-inner core oligosaccharide lipid A + H+ + UDP  (cytosol)
   Genes: MBLCLPDI_01520
2. Galactofuranosyltransferase (LPS O16 antigen biosynthesis)
   Glucosyl-O-acetyl-rhamanosyl-N-acetylglucosamyl-undecaprenyl diphosphate + UDP-D-galacto-1,4-furanose => Galactofuranosyl-glucosyl-O-acetyl-rhamanosyl-N-acetylglucosamyl-undecaprenyl diphosphate + H+ + UDP  (cytosol)
   Genes: MBLCLPDI_01519

Glutamate metabolism
1. Glutamine synthetase, EC 6.3.1.2
   ATP + L-Glutamate + Ammonium => ADP + L-Glutamine + H+ + Phosphate  (cytosol)
   Genes: MBLCLPDI_01337
2. Glutaminase, EC 1.4.1.13, 1.4.7.1, 3.5.1.2, 3.5.1.38, 4.3.3.6, 6.3.4.2, 6.3.5.2, 6.3.5.4, 6.3.5.5
   L-Glutamine + H2O => L-Glutamate + Ammonium  (cytosol)
   Genes: MBLCLPDI_01389 or b1524_missing or MBLCLPDI_01389 or Lreu_0246_missing

Putative Transporters
1. 4-aminobutyrate/glutamate antiport
   4-Aminobutanoate [cytosol] + L-Glutamate [extracellular space] <=> 4-Aminobutanoate [extracellular space] + L-Glutamate [cytosol]
   Genes: LLMG_RS05965_missing

Glyoxylate Metabolism
1. glycerate kinase, EC 2.7.1.31
   ATP + (R)-Glycerate => 3-Phospho-D-glycerate + ADP + H+  (cytosol)
   Genes: MBLCLPDI_00704

Histidine metabolism
1. histidine decarboxylase, EC 4.1.1.22, 4.1.1.28
   H+ + L-Histidine => CO2 + Histamine  (cytosol)
   Genes: MBLCLPDI_01992
2. Phosphoribosylpyrophosphate synthetase, EC 2.7.6.1
   ATP + Alpha-D-Ribose 5-phosphate <=> AMP + H+ + 5-Phospho-alpha-D-ribose 1-diphosphate  (cytosol)
   Genes: MBLCLPDI_00239 or LLMG_RS10225_missing or MBLCLPDI_00239 or MBLCLPDI_00691

Starch and sucrose metabolism
1. alpha-glucosidase, EC 3.2.1.20
   H2O + Maltose => 2 D-Glucose  (cytosol)
   Genes: MBLCLPDI_01142
2. Maltose phosphorylase, EC 2.4.1.8
   Maltose + Phosphate <=> Beta D Glucose 1 phosphate + D-Glucose  (cytosol)
   Genes: MBLCLPDI_00059 or LLMG_RS02310_missing or MBLCLPDI_00059 or MBLCLPDI_02093 or MBLCLPDI_00059 or lp_0028_missing or lp_1730_missing or lp_3530_missing

Nicotinate and nicotinamide metabolism
1. NAPRTase (rev), EC 2.4.2.11
   H+ + Nicotinate + 5-Phospho-alpha-D-ribose 1-diphosphate => Nicotinate D-ribonucleotide + Diphosphate  (cytosol)
   Genes: MBLCLPDI_00168 or MBLCLPDI_00310

Tyrosine, Tryptophan, and Phenylalanine Metabolism
1. Phenylalanine transaminase, EC 2.6.1.1, 2.6.1.42, 2.6.1.5, 2.6.1.57, 2.6.1.58, 2.6.1.9
   2-Oxoglutarate + L-Phenylalanine <=> L-Glutamate + Phenylpyruvate  (cytosol)
   Genes: LLMG_RS06585_missing or MBLCLPDI_00832 or LLMG_RS10105_missing or MBLCLPDI_00378 or MBLCLPDI_00048 or lp_2684_missing or lp_1739_missing
2. Tyrosine transaminase, EC 2.6.1.1, 2.6.1.5, 2.6.1.57, 2.6.1.9
   2-Oxoglutarate + L-Tyrosine <=> 3-(4-Hydroxyphenyl)pyruvate + L-Glutamate  (cytosol)
   Genes: LLMG_RS06585_missing or MBLCLPDI_00832 or LLMG_RS10105_missing or MBLCLPDI_00378 or MBLCLPDI_00048 or lp_2684_missing or lp_1739_missing

Aromatic Compounds Degradation, Nicotinic acid pathway
1. Pyrazinamidase, EC 3.5.1.107
   H2O + Maleamate => Maleate + Ammonium  (cytosol)
   Genes: MBLCLPDI_00169

Fructose and mannose metabolism
1. D sorbitol dehydrogenase, EC 1.1.1.14, 1.1.1.15
   NAD+ + D-Sorbitol => D-Fructose + H+ + NADH  (cytosol)
   Genes: MBLCLPDI_02022

PEP-dependent transporter
1. D-sorbitol transport via PEP:Pyr PTS
   Phosphoenolpyruvate [cytosol] + D-Sorbitol [extracellular space] => Pyruvate [cytosol] + D-Sorbitol 6-phosphate [cytosol]
   Genes: ((lp_3652_missing and lp_3653_missing and lp_3654_missing) or (lp_3618_missing and lp_3619_missing and lp_3620_missing)) and MBLCLPDI_01476 and MBLCLPDI_00506

Selenoamino acid metabolism
1. selenocysteine lyase
   Reduced dithiothreitol + L-Selenocysteine => L-Alanine + Oxidized dithiothreitol + H+ + Selenide  (cytosol)
   Genes: MBLCLPDI_00552 or MBLCLPDI_00685 or MBLCLPDI_00979

Transport, Outer Membrane Porin
1. Sucrose transport via permease
   Sucrose [extracellular space] <=> Sucrose [cytosol]
   Genes: MBLCLPDI_01702

Tryptophan metabolism
1. Tryptophan transaminase, EC 2.6.1.27
   2-Oxoglutarate + L-Tryptophan <=> L-Glutamate + Indolepyruvate  (cytosol)
   Genes: MBLCLPDI_00832 or MBLCLPDI_00048 or lp_2684_missing

Polyprenyl Metabolism
1. undecaprenyl-diphosphate synthase
   all-trans-Decaprenyl diphosphate + Isopentenyl diphosphate => Diphosphate + Undecaprenyl diphosphate  (cytosol)
   Genes: MBLCLPDI_00775